Vitamin B6 metabolism in Streptococcus sp HPH0090
Subsystem of AGORA2 Streptococcus sp HPH0090, a genome-scale metabolic model of Streptococcus sp HPH0090, version 2.01. It holds 3 reactions and 4 genes.

1. 4-Hydroxy-L-threonine synthase, EC 4.2.3.1
   Water + O-Phospho-4-hydroxy-L-threonine => 4-Hydroxy-L-threonine + hydrogenphosphate  (cytosol)
   Genes: HMPREF1481_RS08675

2. Erythrose 4-phosphate dehydrogenase, EC 1.2.1.72
   D-Erythrose 4-phosphate + Water + Nicotinamide adenine dinucleotide <=> 4-Phospho-D-erythronate + 2 proton + Nicotinamide adenine dinucleotide - reduced  (cytosol)
   Genes: HMPREF1481_RS09555

3. Pyridoxine biosynthesis glutamine amidotransferase, EC 2.4.2.-
   Glyceraldehyde 3-phosphate + L-glutamine + D-ribulose 5-phosphate(2-) => L-glutamate + 3 Water + proton + hydrogenphosphate + Pyridoxal 5-phosphate  (cytosol)
   Genes: HMPREF1481_RS02935 or HMPREF1481_RS02930

Genes: HMPREF1481_RS08675, HMPREF1481_RS09555, HMPREF1481_RS02935, HMPREF1481_RS02930